EMBL GEMs Bifidobacterium bifidum PRL2010: Arginine and proline metabolism
Organism: Bifidobacterium bifidum PRL2010
18 reactions and 13 genes.
The model file names no subsystems; reactions are grouped by the subsystem or pathway that their identifiers have in BiGG, VMH, KEGG or MetaCyc, so a group may be only a fragment of its pathway.

- N2-Acetyl-L-ornithine + H2O -> Acetate + Ornithine in the cytosol. Acetylornithine deacetylase (EC 3.5.1.16), no gene assigned.
- Carbamoyl phosphate + Ornithine <-> L-Citrulline + H+ + Phosphate in the cytosol. Ornithine carbamoyltransferase (EC 2.1.3.3), encoded by YP_003971257.1.
- L-Aspartate + ATP + L-Citrulline -> AMP + N(omega)-(L-Arginino)succinate + H+ + Diphosphate in the cytosol. Argininosuccinate synthase (EC 6.3.4.5), encoded by YP_003971255.1.
- N(omega)-(L-Arginino)succinate <-> L-Arginine + Fumarate in the cytosol. Argininosuccinate lyase (EC 4.3.2.1), encoded by YP_003971248.1.
- N2-Acetyl-L-ornithine + 2-Oxoglutarate <-> N-Acetyl-L-glutamate 5-semialdehyde + L-Glutamate in the cytosol. Acetylornithine transaminase (EC 2.6.1.11), encoded by YP_003971258.1.
- N-Acetyl-L-glutamate 5-semialdehyde + NADP+ + Phosphate <-> N-Acetyl-L-glutamyl 5-phosphate + H+ + NADPH in the cytosol. N-acetyl-g-glutamyl-phosphate reductase (EC 1.2.1.38), encoded by YP_003971261.1.
- Acetyl-CoA + L-Glutamate -> N-Acetyl-L-glutamate + CoA + H+ in the cytosol. N-acetylglutamate synthase (EC 2.3.1.1), encoded by YP_003971260.1.
- N-Acetyl-L-glutamate + ATP -> N-Acetyl-L-glutamyl 5-phosphate + ADP in the cytosol. Acetylglutamate kinase (EC 2.7.2.8), encoded by YP_003971259.1.
- ATP + L-Glutamate -> ADP + L-Glutamate 5-phosphate in the cytosol. Glutamate 5-kinase (EC 2.7.2.11), encoded by YP_003970419.1.
- L-Glutamate 5-phosphate + H+ + NADPH -> L-Glutamate 5-semialdehyde + NADP+ + Phosphate in the cytosol. Glutamate-5-semialdehyde dehydrogenase (EC 1.2.1.41), encoded by YP_003971230.1.
- L-Glutamate 5-semialdehyde -> 1-Pyrroline-5-carboxylate + H+ + H2O in the cytosol. L-glutamate 5-semialdehyde dehydratase (spontaneous), spontaneous (no gene).
- 1-Pyrroline-5-carboxylate + 2 H+ + NADPH -> NADP+ + L-Proline in the cytosol. Pyrroline-5-carboxylate reductase (EC 1.5.1.2), encoded by YP_003971300.1.
- 1-Pyrroline-5-carboxylate + 2 H+ + NADH -> NAD+ + L-Proline in the cytosol. Pyrroline-5-carboxylate reductase(nadh) (EC 1.5.99.8), encoded by YP_003971300.1.
- L-Glutamate 5-phosphate + H+ + NADH -> L-Glutamate 5-semialdehyde + NAD+ + Phosphate in the cytosol. Glutamate 5 semialdehyde dehydrogenase (EC 1.2.1.41), encoded by YP_003971230.1.
- 2 ATP + L-Glutamine + H2O + Bicarbonate -> 2 ADP + Carbamoyl phosphate + L-Glutamate + 2 H+ + Phosphate in the cytosol. Carbamoyl-phosphate synthase (glutamine-hydrolysing) (EC 6.3.5.5), encoded by YP_003971376.1 or YP_003971377.1.
- 2-Oxoglutarate + Putrescine -> 4-Aminobutanal + L-Glutamate in the cytosol. Putrescine Transaminase (EC 2.6.1.82), no gene assigned.
- 4-Aminobutanal + H2O + NAD+ -> 4-Aminobutanoate + 2 H+ + NADH in the cytosol. Aminobutyraldehyde dehydrogenase (EC 1.2.1.3), encoded by YP_003971448.1.
- 4-Aminobutanoate + 2-Oxoglutarate -> L-Glutamate + Succinic semialdehyde in the cytosol. 4-aminobutyrate transaminase (EC 2.6.1.19), encoded by YP_003971258.1.